One subsystem of Stanieria-Cyanosphaera (paromita98/RECONSTRUCTION-OF-GENOME-SCALE-METABOLIC-MODEL), a genome-scale metabolic model of Stanieria cyanosphaera: 5 reactions and 3 genes.

reaction | equation | compartment | EC | gene rule | PMID
D-Glycerate:NAD+ 2-oxidoreductase | NAD + Glycerate <=> H+ + NADH + Hydroxypyruvate | cytosol | 1.1.1.81 | NC_019748_1_2529910_2528933 | -
ATP:(R)-glycerate 2-phosphotransferase | ATP + Glycerate => H+ + ADP + 2-Phospho-D-glycerate | cytosol | 2.7.1.165 | - | -
Glycine:2-oxoglutarate aminotransferase | 2-Oxoglutarate + Glycine <=> Glyoxalate + L-Glutamate | cytosol | 2.6.1.4 | NC_019765_1_204907_204281 | -
5,10-Methylenetetrahydrofolate:glycine hydroxymethyltransferase | H2O + Glycine + 5-10-Methylenetetrahydrofolate <=> L-Serine + Tetrahydrofolate | cytosol | 2.1.2.1 | NC_019748_1_4062012_4060738 | -
5,10-methylenetetrahydromethanopterin:glycine hydroxymethyltransferase | L-Serine + H4MPT => H2O + Glycine + 5,10-Methylenetetrahydromethanopterin | cytosol | 2.1.2.1 | NC_019748_1_4062012_4060738 | -

Subsystem: photorespiration